One subsystem of Bacillus_thermoamylovorans (opencobra/cobratoolbox), a genome-scale metabolic model of Caldibacillus thermoamylovorans: 14 reactions and 21 genes.

reaction | equation | compartment | EC | gene rule | PMID
2-Hydroxybutyrate:NAD+ oxidoreductase | 2-Hydroxybutyrate + Nicotinamide adenine dinucleotide <-> proton + 2-Oxobutanoate + Nicotinamide adenine dinucleotide - reduced | cytosol | 1.1.1.27 | g.239847.CDS.2506 | -
2-Oxobutanoate formate lyase | 2-Oxobutanoate + Coenzyme A -> Propanoyl-CoA + Formate | cytosol | 2.3.1, 2.3.1.54 | g.239847.CDS.277 | -
2-methylcitrate synthase | Water + Propanoyl-CoA + Oxaloacetate -> proton + Coenzyme A + 2-methylcitrate(3-) | cytosol | 2.3.3.5 | g.239847.CDS.303 | -
Phosphate acetyltransferase | hydrogenphosphate + Propanoyl-CoA -> Coenzyme A + Propanoyl phosphate | cytosol | 2.3.1.222, 2.3.1.8 | g.239847.CDS.3106 | -
Propionate kinase | ADP + Propanoyl phosphate <-> ATP + propionate | cytosol | 2.7.2.15 | g.239847.CDS.2599 | -
acetate-CoA ligase (ADP-forming) | ATP + Coenzyme A + propionate -> ADP + hydrogenphosphate + Propanoyl-CoA | cytosol | 6.2.1.13 | g.239847.CDS.2735 and unknown gene | -
S 2 Methyl 3 oxopropanoyl CoA pyruvate carboxyltransferase | pyruvate + (S)-methylmalonyl-CoA(5-) <-> Propanoyl-CoA + Oxaloacetate | cytosol | - | g.239847.CDS.1129 | -
Malonyl CoA pyruvate carboxytransferase | Malonyl-CoA + pyruvate <-> Acetyl-CoA + Oxaloacetate | cytosol | - | g.239847.CDS.1129 | -
Acetoacetyl-CoA:acetate CoA-transferase | ATP + Coenzyme A + acetoacetate -> Acetoacetyl-CoA + AMP + Diphosphate | cytosol | 6.2.1.16 | g.239847.CDS.1000 or (g.239847.CDS.3353 and (g.239847.CDS.1113 or g.239847.CDS.1100 or g.239847.CDS.1992 or g.239847.CDS.3353 or g.239847.CDS.1758 or g.239847.CDS.2143)) | -
2-methylisocitrate dehydratase | Water + (Z)-but-2-ene-1,2,3-tricarboxylate <-> (2S,3R)-3-hydroxybutane-1,2,3-tricarboxylate | cytosol | 4.2.1.99 | g.239847.CDS.1777 | -
Methylmalonyl-CoA mutase | Succinyl-CoA <-> (R)-methylmalonyl-CoA(5-) | cytosol | - | g.239847.CDS.2711 or g.239847.CDS.2405 or g.239847.CDS.3409 | -
methylmalonyl-CoA epimerase | (R)-methylmalonyl-CoA(5-) <-> (S)-methylmalonyl-CoA(5-) | cytosol | 5.1.99.1 | g.239847.CDS.2877 | -
(S)-Methylmalonyl-CoA hydrolase | Water + (S)-methylmalonyl-CoA(5-) -> proton + Coenzyme A + Methylmalonate | cytosol | - | g.239847.CDS.1282 | -
3-Oxopropanoate:NADP+ oxidoreductase (decarboxylating, CoA-acetylating) | Nicotinamide adenine dinucleotide phosphate + Coenzyme A + 3-oxopropanoate <-> proton + Nicotinamide adenine dinucleotide phosphate - reduced + Malonyl-CoA | cytosol | - | g.239847.CDS.1474 | -

Genes: g.239847.CDS.2506, g.239847.CDS.1000, g.239847.CDS.3353, g.239847.CDS.1113, g.239847.CDS.1100, g.239847.CDS.1992, g.239847.CDS.1758, g.239847.CDS.2143, g.239847.CDS.2735, g.239847.CDS.1129, g.239847.CDS.303, g.239847.CDS.1777, g.239847.CDS.1282, g.239847.CDS.2877, g.239847.CDS.2711, g.239847.CDS.2405, g.239847.CDS.3409, g.239847.CDS.1474, g.239847.CDS.277, g.239847.CDS.2599, g.239847.CDS.3106

Subsystem: Propanoate metabolism